1261061.4 (emmamglass/Gardnerella_Pangenome): Galactose metabolism
Organism: Gardnerella pickettii JCP7719
6 reactions and 8 genes.
The model file names no subsystems; reactions are grouped by the subsystem or pathway that their identifiers have in BiGG, VMH, KEGG or MetaCyc, so a group may be only a fragment of its pathway.
The model names genes by KEGG entries, such as gvg:HMPREF0421_21097. These are probably homologs, not this organism's own genes.

reaction | equation | compartment | EC | gene rule | PMID
rxn00701_c: UDPglucose:alpha-D-galactose-1-phosphate uridylyltransferase | UDP-glucose + D-Galactose 1-phosphate <=> UDP-galactose + Glucose-1-phosphate | cytosol | 2.7.7.12 | gvg:HMPREF0421_21097 | -
rxn38829_c: 4-epimerase | UDP-glucose <=> UDP-galactose | cytosol | 5.1.3.2 | gva:HMPREF0424_1119 or con:TQ29_09885 | -
rxn00358_c: UDP-D-galactopyranose furanomutase | UDP-galactose <=> UDP-D-galacto-1,4-furanose | cytosol | 5.4.99.9 | gvg:HMPREF0421_20414 or clz:BIU88_00895 | -
rxn07043_c: Galactan Galactohydrolase | H2O => beta D-Galactose | cytosol | 3.2.1.145, 3.2.1.23 | arh:AHiyo8_44430 or lrs:PX52LOC_03356 | -
rxn35560_c: Lactose galactohydrolase | beta-Lactose + H2O <=> beta D-Galactose + ALPHA-D-GLUCOSE | cytosol | 3.2.1.108 | lrs:PX52LOC_03356 | -
rxn33488_c: Sucrose Alpha-Glucohydrolase | Sucrose + H2O <=> D-Fructose + ALPHA-D-GLUCOSE | cytosol | 3.2.1.10, 3.2.1.20, 3.2.1.26 | gvh:HMPREF9231_0082 | -